Organism: Rattus norvegicus
Category: Metabolic

Summary
A triglyceride (TG, triacylglycerol, TAG, or triacylglyceride) is an ester derived from glycerol and three fatty acids. Triglycerides are the main constituents of body fat in humans and other animals, as well as vegetable fat. They are also present in the blood to enable the bidirectional transference of adipose fat and blood glucose from the liver, and are a major component of human skin oils (Wikipedia). De novo biosynthesis of triglycerides is also known as the phosphatidic acid pathway, and it is mainly associated with the liver and adipose tissue. All membrane-localized enzymes are coloured dark green in the image. First, dihydroxyacetone phosphate (or glycerone phosphate) from glycolysis is used by the cytosolic enzyme glycerol-3-phosphate dehydrogenase [NAD(+)] to synthesize sn-glycerol 3-phosphate. Second, the mitochondrial outer membrane enzyme glycerol-3-phosphate acyltransferase esterifies an acyl-group to the sn-1 position of sn-glycerol 3-phosphate to form 1-acyl-sn-glycerol 3-phosphate (lysophosphatidic acid or LPA). The next three steps are localized to the endoplasmic reticulum membrane. The enzyme 1-acyl-sn-glycerol-3-phosphate acyltransferase converts LPA into phosphatidic acid (1,2-diacyl-sn-glycerol 3-phosphate) by esterifying an acyl-group to the sn-2 position of the glycerol backbone. Next, magnesium-dependent phosphatidate phosphatase catalyzes the conversion of phosphatidic acid into diacylglycerol. Last, the enzyme diacylglycerol O-acyltransferase synthesizes triacylglycerol from diacylglycerol and a fatty acyl-CoA.

Reactions and transport
1. NADH + Dihydroxyacetone phosphate + Hydrogen Ion => NAD + Glycerol 3-phosphate; catalysed by Glycerol-3-phosphate dehydrogenase [NAD(+)], cytoplasmic (Gpd1l)
2. Anteisopentacosanoyl-CoA + Glycerol 3-phosphate => Coenzyme A + LPA(a-25:0/0:0); catalysed by Glycerol-3-phosphate acyltransferase 2, mitochondrial (Gpat2)
3. Transport: LPA(a-25:0/0:0) [Mitochondrial Outer Membrane] => LPA(a-25:0/0:0) [Endoplasmic Reticulum Membrane]
4. LPA(a-25:0/0:0) + Isotetradecanoyl-CoA => Coenzyme A + PA(a-25:0/i-14:0); catalysed by 1-acylglycerol-3-phosphate O-acyltransferase 1
5. Water + PA(a-25:0/i-14:0) => DG(a-25:0/i-14:0/0:0) + Phosphate; catalysed by Lipin 2
6. Isohexadecanoyl-CoA + DG(a-25:0/i-14:0/0:0) => Coenzyme A + TG(a-25:0/i-14:0/i-16:0); catalysed by Diacylglycerol O-acyltransferase (Dgat1)

Linked pathways
Glycolysis via Dihydroxyacetone phosphate

Proteins
Glycerol-3-phosphate dehydrogenase [NAD(+)] (Gpd1l, D3ZAP9); Glycerol-3-phosphate acyltransferase 2, mitochondrial (Gpat2, D3ZI76); 1-acylglycerol-3-phosphate O-acyltransferase 1; Lipin 2; Diacylglycerol O-acyltransferase 1 (Dgat1, Q9ERM3)

Metabolites
Anteisopentacosanoyl-CoA; Coenzyme A; DG(a-25:0/i-14:0/0:0); Dihydroxyacetone phosphate; Glycerol 3-phosphate; Hydrogen Ion; Isohexadecanoyl-CoA; Isotetradecanoyl-CoA; LPA(a-25:0/0:0); NAD; NADH; PA(a-25:0/i-14:0); Phosphate; TG(a-25:0/i-14:0/i-16:0); Water

Pathway: De Novo Triacylglycerol Biosynthesis TG(a-25:0/i-14:0/i-16:0) (SMP0107184, PW108225)